One subsystem of NT5020 (franciscozorrilla/melanie_screen_GEMs), a genome-scale metabolic model of an organism or community that the file does not name: 112 reactions and 29 genes.
The model file names no subsystems; reactions are grouped by the subsystem or pathway that their identifiers have in BiGG, VMH, KEGG or MetaCyc, so a group may be only a fragment of its pathway.

reaction | equation | compartment | EC | gene rule | PMID
3-oxoacyl-[acyl-carrier-protein] reductase (n-C4:0) | Acetoacetyl-ACP + H+ + NADPH <=> (3R)-3-Hydroxyacyl-[acyl-carrier protein] + NADP+ | cytosol | 1.1.1.100 | NC_014371_1_339 | -
3-hydroxyacyl-[acyl-carrier-protein] dehydratase (n-C4:0) | (3R)-3-Hydroxyacyl-[acyl-carrier protein] => But-2-enoyl-[acyl-carrier protein] + H2O | cytosol | 4.2.1.58 | - | -
Enoyl-[acyl-carrier-protein] reductase (NADH) (n-C4:0) | But-2-enoyl-[acyl-carrier protein] + H+ + NADH => Butyryl-ACP (n-C4:0ACP) + NAD+ | cytosol | 2.3.1.- | NC_014370_1_1267 | -
3-oxoacyl-[acyl-carrier-protein] synthase (n-C6:0) | Butyryl-ACP (n-C4:0ACP) + H+ + Malonyl-[acyl-carrier protein] => 3-Oxohexanoyl-[acyl-carrier protein] + Acyl carrier protein + CO2 | cytosol | 2.3.1.86 | NC_014370_1_1204 or NC_014370_1_4 | -
3-oxoacyl-[acyl-carrier-protein] reductase (n-C6:0) | 3-Oxohexanoyl-[acyl-carrier protein] + H+ + NADPH <=> (R)-3-Hydroxyhexanoyl-[acyl-carrier protein] + NADP+ | cytosol | 2.3.1.86 | NC_014371_1_339 | -
3-hydroxyacyl-[acyl-carrier-protein] dehydratase (n-C6:0) | (R)-3-Hydroxyhexanoyl-[acyl-carrier protein] => H2O + Trans-Hex-2-enoyl-[acyl-carrier protein] | cytosol | 4.2.1.59 | - | -
Enoyl-[acyl-carrier-protein] reductase (NADH) (n-C6:0) | H+ + NADH + Trans-Hex-2-enoyl-[acyl-carrier protein] => Hexanoyl-ACP (n-C6:0ACP) + NAD+ | cytosol | 2.3.1.- | NC_014370_1_1267 | -
3-oxoacyl-[acyl-carrier-protein] synthase (n-C8:0) | H+ + Hexanoyl-ACP (n-C6:0ACP) + Malonyl-[acyl-carrier protein] => 3-Oxooctanoyl-[acyl-carrier protein] + Acyl carrier protein + CO2 | cytosol | 2.3.1.86 | NC_014370_1_1204 or NC_014370_1_4 | -
3-oxoacyl-[acyl-carrier-protein] reductase (n-C8:0) | 3-Oxooctanoyl-[acyl-carrier protein] + H+ + NADPH <=> (R)-3-Hydroxyoctanoyl-[acyl-carrier protein] + NADP+ | cytosol | 2.3.1.86 | NC_014371_1_339 | -
3-hydroxyacyl-[acyl-carrier-protein] dehydratase (n-C8:0) | (R)-3-Hydroxyoctanoyl-[acyl-carrier protein] => H2O + Trans-Oct-2-enoyl-[acyl-carrier protein] | cytosol | 4.2.1.59 | - | -
Enoyl-[acyl-carrier-protein] reductase (NADH) (n-C8:0) | H+ + NADH + Trans-Oct-2-enoyl-[acyl-carrier protein] => NAD+ + Octanoyl-ACP (n-C8:0ACP) | cytosol | 2.3.1.- | NC_014370_1_1267 | -
3-oxoacyl-[acyl-carrier-protein] synthase (n-C10:0) | H+ + Malonyl-[acyl-carrier protein] + Octanoyl-ACP (n-C8:0ACP) => 3-Oxodecanoyl-[acyl-carrier protein] + Acyl carrier protein + CO2 | cytosol | 2.3.1.86 | NC_014370_1_1204 or NC_014370_1_4 | -
3-oxoacyl-[acyl-carrier-protein] reductase (n-C10:0) | 3-Oxodecanoyl-[acyl-carrier protein] + H+ + NADPH <=> (R)-3-Hydroxydecanoyl-[acyl-carrier protein] + NADP+ | cytosol | 2.3.1.86 | NC_014371_1_339 | -
3-hydroxyacyl-[acyl-carrier-protein] dehydratase (n-C10:0) | (R)-3-Hydroxydecanoyl-[acyl-carrier protein] => H2O + Trans-Dec-2-enoyl-[acyl-carrier protein] | cytosol | 4.2.1.59 | - | -
Enoyl-[acyl-carrier-protein] reductase (NADH) (n-C10:0) | H+ + NADH + Trans-Dec-2-enoyl-[acyl-carrier protein] => Decanoyl-ACP (n-C10:0ACP) + NAD+ | cytosol | 2.3.1.- | NC_014370_1_1267 | -
3-oxoacyl-[acyl-carrier-protein] synthase (n-C12:0) | Decanoyl-ACP (n-C10:0ACP) + H+ + Malonyl-[acyl-carrier protein] => 3-Oxododecanoyl-[acyl-carrier protein] + Acyl carrier protein + CO2 | cytosol | 2.3.1.86 | NC_014370_1_1204 or NC_014370_1_4 | -
3-oxoacyl-[acyl-carrier-protein] reductase (n-C12:0) | 3-Oxododecanoyl-[acyl-carrier protein] + H+ + NADPH <=> (R)-3-Hydroxydodecanoyl-[acyl-carrier protein] + NADP+ | cytosol | 2.3.1.86 | NC_014371_1_339 | -
3-hydroxyacyl-[acyl-carrier-protein] dehydratase (n-C12:0) | (R)-3-Hydroxydodecanoyl-[acyl-carrier protein] => H2O + Trans-Dodec-2-enoyl-[acyl-carrier protein] | cytosol | 4.2.1.59 | - | -
Enoyl-[acyl-carrier-protein] reductase (NADH) (n-C12:0) | H+ + NADH + Trans-Dodec-2-enoyl-[acyl-carrier protein] => Dodecanoyl-ACP (n-C12:0ACP) + NAD+ | cytosol | 2.3.1.- | NC_014370_1_1267 | -
3-oxoacyl-[acyl-carrier-protein] synthase (n-C14:0) | Dodecanoyl-ACP (n-C12:0ACP) + H+ + Malonyl-[acyl-carrier protein] => 3-Oxotetradecanoyl-[acyl-carrier protein] + Acyl carrier protein + CO2 | cytosol | 2.3.1.86 | NC_014370_1_1204 or NC_014370_1_4 | -
3-oxoacyl-[acyl-carrier-protein] reductase (n-C14:0) | 3-Oxotetradecanoyl-[acyl-carrier protein] + H+ + NADPH <=> (R)-3-Hydroxytetradecanoyl-[acyl-carrier protein] + NADP+ | cytosol | 2.3.1.86 | NC_014371_1_339 | -
3-hydroxyacyl-[acyl-carrier-protein] dehydratase (n-C14:0) | (R)-3-Hydroxytetradecanoyl-[acyl-carrier protein] => H2O + Trans-Tetradec-2-enoyl-[acyl-carrier protein] | cytosol | 4.2.1.59 | - | -
Enoyl-[acyl-carrier-protein] reductase (NADH) (n-C14:0) | H+ + NADH + Trans-Tetradec-2-enoyl-[acyl-carrier protein] => Myristoyl-ACP (n-C14:0ACP) + NAD+ | cytosol | 2.3.1.- | NC_014370_1_1267 | -
3-oxoacyl-[acyl-carrier-protein] synthase (n-C16:0) | H+ + Malonyl-[acyl-carrier protein] + Myristoyl-ACP (n-C14:0ACP) => 3-Oxohexadecanoyl-[acyl-carrier protein] + Acyl carrier protein + CO2 | cytosol | 2.3.1.86 | NC_014370_1_1204 or NC_014370_1_4 | -
3-oxoacyl-[acyl-carrier-protein] reductase (n-C16:0) | 3-Oxohexadecanoyl-[acyl-carrier protein] + H+ + NADPH <=> R-3-hydroxypalmitoyl-[acyl-carrier protein] + NADP+ | cytosol | 2.3.1.86 | NC_014371_1_339 | -
3-hydroxyacyl-[acyl-carrier-protein] dehydratase (n-C16:0) | R-3-hydroxypalmitoyl-[acyl-carrier protein] => H2O + Trans-Hexadec-2-enoyl-[acyl-carrier protein] | cytosol | 4.2.1.59 | - | -
Enoyl-[acyl-carrier-protein] reductase (NADH) (n-C16:0) | H+ + NADH + Trans-Hexadec-2-enoyl-[acyl-carrier protein] => NAD+ + Palmitoyl-ACP (n-C16:0ACP) | cytosol | 1.3.1.9 | NC_014370_1_1267 | -
3-oxoacyl-[acyl-carrier-protein] synthase (n-C18:0) | H+ + Malonyl-[acyl-carrier protein] + Palmitoyl-ACP (n-C16:0ACP) => 3-Oxooctadecanoyl-[acyl-carrier protein] + Acyl carrier protein + CO2 | cytosol | 2.3.1.41 | NC_014370_1_1204 or NC_014370_1_4 | -
3-oxoacyl-[acyl-carrier-protein] reductase (n-C18:0) | 3-Oxooctadecanoyl-[acyl-carrier protein] + H+ + NADPH <=> (R)-3-Hydroxyoctadecanoyl-[acyl-carrier protein] + NADP+ | cytosol | 1.1.1.100 | NC_014371_1_339 | -
3-hydroxyacyl-[acyl-carrier-protein] dehydratase (n-C18:0) | (R)-3-Hydroxyoctadecanoyl-[acyl-carrier protein] => H2O + Trans-octadec-2-enoyl-[acyl-carrier protein] | cytosol | 4.2.1.61 | - | -
Enoyl-[acyl-carrier-protein] reductase (NADH) (n-C18:0) | H+ + NADH + Trans-octadec-2-enoyl-[acyl-carrier protein] => NAD+ + Octadecanoyl-ACP (n-C18:0ACP) | cytosol | 1.3.1.9 | NC_014370_1_1267 | -
Enoyl-[acyl-carrier-protein] reductase (NADPH) (n-C18:0) | H+ + NADPH + Trans-octadec-2-enoyl-[acyl-carrier protein] => NADP+ + Octadecanoyl-ACP (n-C18:0ACP) | cytosol | 1.3.1.10 | NC_014370_1_1267 | -
Acyl-[acyl-carrier-protein] synthetase (n-C14:0) | Acyl carrier protein + ATP + Tetradecanoate (n-C14:0) => AMP + Myristoyl-ACP (n-C14:0ACP) + Diphosphate | cytosol | 6.2.1.20 | NC_014370_1_5 or NC_014371_1_300 | -
Acyl-[acyl-carrier-protein] synthetase  (n-C14:1) | Acyl carrier protein + ATP + Tetradecenoate (n-C14:1) => AMP + Diphosphate + Cis-tetradec-7-enoyl-[acyl-carrier protein] (n-C14:1) | cytosol | 6.2.1.20 | NC_014370_1_5 or NC_014371_1_300 | -
3-oxoacyl-[acyl-carrier-protein] synthase (n-C16:1) | H+ + Malonyl-[acyl-carrier protein] + Cis-tetradec-7-enoyl-[acyl-carrier protein] (n-C14:1) => 3-oxo-cis-palm-9-eoyl-[acyl-carrier protein] + Acyl carrier protein + CO2 | cytosol | 2.3.1.41 | NC_014370_1_1204 or NC_014370_1_4 | -
3-oxoacyl-[acyl-carrier-protein] reductase (n-C16:1) | 3-oxo-cis-palm-9-eoyl-[acyl-carrier protein] + H+ + NADPH => (R)-3-hydroxy-cis-palm-9-eoyl-[acyl-carrier protein] + NADP+ | cytosol | 1.1.1.100 | NC_014371_1_339 | -
3-hydroxyacyl-[acyl-carrier-protein] dehydratase (n-C16:1) | (R)-3-hydroxy-cis-palm-9-eoyl-[acyl-carrier protein] => H2O + Trans-3-cis-9-palmitoleoyl-[acyl-carrier protein] | cytosol | 4.2.1.61 | - | -
Enoyl-[acyl-carrier-protein] reductase (NADH) (n-C16:1) | H+ + NADH + Trans-3-cis-9-palmitoleoyl-[acyl-carrier protein] => Cis-hexadec-9-enoyl-[acyl-carrier protein] (n-C16:1) + NAD+ | cytosol | 1.3.1.9 | NC_014370_1_1267 | -
3-oxoacyl-[acyl-carrier-protein] synthase (n-C18:1) | H+ + Cis-hexadec-9-enoyl-[acyl-carrier protein] (n-C16:1) + Malonyl-[acyl-carrier protein] => 3-oxo-cis-vacc-11-enoyl-[acyl-carrier protein] + Acyl carrier protein + CO2 | cytosol | 2.3.1.179 | NC_014370_1_1204 or NC_014370_1_4 | -
3-oxoacyl-[acyl-carrier-protein] reductase (n-C18:1) | 3-oxo-cis-vacc-11-enoyl-[acyl-carrier protein] + H+ + NADPH => (R)-3-hydroxy-cis-vacc-11-enoyl-[acyl-carrier protein] + NADP+ | cytosol | 1.1.1.100 | NC_014371_1_339 | -
3-hydroxyacyl-[acyl-carrier-protein] dehydratase (n-C18:1) | (R)-3-hydroxy-cis-vacc-11-enoyl-[acyl-carrier protein] => H2O + Trans-3-cis-11-vacceoyl-[acyl-carrier protein] | cytosol | 4.2.1.61 | - | -
Enoyl-[acyl-carrier-protein] reductase (NADH) (n-C18:1) | H+ + NADH + Trans-3-cis-11-vacceoyl-[acyl-carrier protein] => NAD+ + Cis-octadec-11-enoyl-[acyl-carrier protein] (n-C18:1) | cytosol | 1.3.1.9 | NC_014370_1_1267 | -
Enoyl-[acyl-carrier-protein] reductase (NADPH) (n-C18:1) | H+ + NADPH + Trans-3-cis-11-vacceoyl-[acyl-carrier protein] => NADP+ + Cis-octadec-11-enoyl-[acyl-carrier protein] (n-C18:1) | cytosol | 1.3.1.10 | NC_014370_1_1267 | -
Acyl-[acyl-carrier-protein] synthetase  (n-C16:0) | Acyl carrier protein + ATP + Hexadecanoate (n-C16:0) => AMP + Palmitoyl-ACP (n-C16:0ACP) + Diphosphate | cytosol | 6.2.1.20 | NC_014370_1_5 or NC_014371_1_300 | -
Acyl-[acyl-carrier-protein] synthetase  (n-C16:1) | Acyl carrier protein + ATP + Hexadecenoate (n-C16:1) => AMP + Cis-hexadec-9-enoyl-[acyl-carrier protein] (n-C16:1) + Diphosphate | cytosol | - | NC_014370_1_5 or NC_014371_1_300 | -
Acyl-[acyl-carrier-protein] synthetase  (n-C18:1) | Acyl carrier protein + ATP + Octadecenoate (n-C18:1) => AMP + Cis-octadec-11-enoyl-[acyl-carrier protein] (n-C18:1) + Diphosphate | cytosol | - | NC_014370_1_5 or NC_014371_1_300 | -
Acyl-[acyl-carrier-protein] synthetase  (n-C18:0) | Acyl carrier protein + ATP + Octadecanoate (n-C18:0) => AMP + Octadecanoyl-ACP (n-C18:0ACP) + Diphosphate | cytosol | 6.2.1.20 | NC_014370_1_5 or NC_014371_1_300 | -
Acyl-[acyl-carrier-protein] synthetase  (n-C12:0) | Acyl carrier protein + ATP + Dodecanoate (n-C12:0) => AMP + Dodecanoyl-ACP (n-C12:0ACP) + Diphosphate | cytosol | 6.2.1. | NC_014370_1_5 or NC_014371_1_300 | -
Acyl-[acyl-carrier-protein] synthetase  (n-C10:0) | Acyl carrier protein + ATP + Decanoate (n-C10:0) => AMP + Decanoyl-ACP (n-C10:0ACP) + Diphosphate | cytosol | 6.2.1.20 | NC_014370_1_5 or NC_014371_1_300 | -
Acyl-[acyl-carrier-protein] synthetase  (n-C8:0) | Acyl carrier protein + ATP + Octanoate (n-C8:0) => AMP + Octanoyl-ACP (n-C8:0ACP) + Diphosphate | cytosol | 6.2.1. | NC_014370_1_5 or NC_014371_1_300 | -
Enoyl-[acyl-carrier-protein] reductase (NADPH) (n-C16:1) | H+ + NADPH + Trans-3-cis-9-palmitoleoyl-[acyl-carrier protein] => Cis-hexadec-9-enoyl-[acyl-carrier protein] (n-C16:1) + NADP+ | cytosol | 1.3.1.10 | NC_014370_1_1267 | -
Enoyl-[acyl-carrier-protein] reductase (NADPH) (n-C16:0) | H+ + NADPH + Trans-Hexadec-2-enoyl-[acyl-carrier protein] => NADP+ + Palmitoyl-ACP (n-C16:0ACP) | cytosol | 1.3.1.10 | NC_014370_1_1267 | -
Enoyl-[acyl-carrier-protein] reductase (NADPH) (n-C14:0) | H+ + NADPH + Trans-Tetradec-2-enoyl-[acyl-carrier protein] => Myristoyl-ACP (n-C14:0ACP) + NADP+ | cytosol | 2.3.1.86 | NC_014370_1_1267 | -
Enoyl-[acyl-carrier-protein] reductase (NADPH) (n-C12:0) | H+ + NADPH + Trans-Dodec-2-enoyl-[acyl-carrier protein] => Dodecanoyl-ACP (n-C12:0ACP) + NADP+ | cytosol | 2.3.1.86 | NC_014370_1_1267 | -
Enoyl-[acyl-carrier-protein] reductase (NADPH) (n-C10:0) | H+ + NADPH + Trans-Dec-2-enoyl-[acyl-carrier protein] => Decanoyl-ACP (n-C10:0ACP) + NADP+ | cytosol | 2.3.1.86 | NC_014370_1_1267 | -
Trans-2-decenoyl-ACP isomerase | Trans-Dec-2-enoyl-[acyl-carrier protein] <=> Cis-dec-3-enoyl-[acyl-carrier protein] (n-C10:1) | cytosol | - | - | -
3-oxoacyl-[acyl-carrier-protein] synthase (n-C12:1) | Cis-dec-3-enoyl-[acyl-carrier protein] (n-C10:1) + H+ + Malonyl-[acyl-carrier protein] => 3-oxo-cis-dodec-5-enoyl-[acyl-carrier protein] + Acyl carrier protein + CO2 | cytosol | 2.3.1.41 | NC_014370_1_1204 or NC_014370_1_4 | -
3-oxoacyl-[acyl-carrier-protein] reductase (n-C12:1) | 3-oxo-cis-dodec-5-enoyl-[acyl-carrier protein] + H+ + NADPH => (R)-3-hydroxy-cis-dodec-5-enoyl-[acyl-carrier protein] + NADP+ | cytosol | 1.1.1.100 | NC_014371_1_339 | -
3-hydroxyacyl-[acyl-carrier-protein] dehydratase (n-C12:1) | (R)-3-hydroxy-cis-dodec-5-enoyl-[acyl-carrier protein] => H2O + Trans-3-cis-5-dodecenoyl-[acyl-carrier protein] | cytosol | 4.2.1.61 | - | -
Enoyl-[acyl-carrier-protein] reductase (NADH) (n-C12:1) | H+ + NADH + Trans-3-cis-5-dodecenoyl-[acyl-carrier protein] => Cis-dodec-5-enoyl-[acyl-carrier protein] (n-C12:1) + NAD+ | cytosol | 1.3.1.9 | NC_014370_1_1267 | -
3-oxoacyl-[acyl-carrier-protein] synthase (n-C14:1) | Cis-dodec-5-enoyl-[acyl-carrier protein] (n-C12:1) + H+ + Malonyl-[acyl-carrier protein] => 3-oxo-cis-myristol-7-eoyl-[acyl-carrier protein] + Acyl carrier protein + CO2 | cytosol | 2.3.1.41 | NC_014370_1_1204 or NC_014370_1_4 | -
3-oxoacyl-[acyl-carrier-protein] reductase (n-C14:1) | 3-oxo-cis-myristol-7-eoyl-[acyl-carrier protein] + H+ + NADPH => (R)-3-hydroxy-cis-myristol-7-eoyl-[acyl-carrier protein] + NADP+ | cytosol | 1.1.1.100 | NC_014371_1_339 | -
3-hydroxyacyl-[acyl-carrier-protein] dehydratase (n-C14:1) | (R)-3-hydroxy-cis-myristol-7-eoyl-[acyl-carrier protein] => H2O + Trans-3-cis-7-myristoleoyl-[acyl-carrier protein] | cytosol | 4.2.1.61 | - | -
Enoyl-[acyl-carrier-protein] reductase (NADH) (n-C14:1) | H+ + NADH + Trans-3-cis-7-myristoleoyl-[acyl-carrier protein] => NAD+ + Cis-tetradec-7-enoyl-[acyl-carrier protein] (n-C14:1) | cytosol | 1.3.1.9 | NC_014370_1_1267 | -
Enoyl-[acyl-carrier-protein] reductase (NADPH) (n-C14:1) | H+ + NADPH + Trans-3-cis-7-myristoleoyl-[acyl-carrier protein] => NADP+ + Cis-tetradec-7-enoyl-[acyl-carrier protein] (n-C14:1) | cytosol | 1.3.1.10 | NC_014370_1_1267 | -
Enoyl-[acyl-carrier-protein] reductase (NADPH) (n-C12:1) | H+ + NADPH + Trans-3-cis-5-dodecenoyl-[acyl-carrier protein] => Cis-dodec-5-enoyl-[acyl-carrier protein] (n-C12:1) + NADP+ | cytosol | 1.3.1.10 | NC_014370_1_1267 | -
Enoyl-[acyl-carrier-protein] reductase (NADPH) (n-C8:0) | H+ + NADPH + Trans-Oct-2-enoyl-[acyl-carrier protein] => NADP+ + Octanoyl-ACP (n-C8:0ACP) | cytosol | 2.3.1.86 | NC_014370_1_1267 | -
Enoyl-[acyl-carrier-protein] reductase (NADPH) (n-C6:0) | H+ + NADPH + Trans-Hex-2-enoyl-[acyl-carrier protein] => Hexanoyl-ACP (n-C6:0ACP) + NADP+ | cytosol | 2.3.1.86 | NC_014370_1_1267 | -
Enoyl-[acyl-carrier-protein] reductase (NADPH) (n-C4:0) | But-2-enoyl-[acyl-carrier protein] + H+ + NADPH => Butyryl-ACP (n-C4:0ACP) + NADP+ | cytosol | 2.3.1.86 | NC_014370_1_1267 | -
D-alanine-D-alanine ligase (reversible) | 2 D-Alanine + ATP <=> ADP + D-Alanyl-D-alanine + H+ + Phosphate | cytosol | 6.3.2.4 | NC_014370_1_1217 | -
UDP-N-acetylmuramoyl-L-alanyl-D-glutamyl-meso-2,6-diaminopimeloyl-D-alanyl-D-alanine synthetase | D-Alanyl-D-alanine + ATP + UDP-N-acetylmuramoyl-L-alanyl-D-gamma-glutamyl-meso-2,6-diaminopimelate => ADP + H+ + Phosphate + UDP-N-acetylmuramoyl-L-alanyl-D-glutamyl-meso-2,6-diaminopimeloyl-D-alanyl-D-alanine | cytosol | 6.3.2.10 | NC_014370_1_1249 | -
Phospho-N-acetylmuramoyl-pentapeptide-transferase (meso-2,6-diaminopimelate) | Undecaprenyl phosphate + UDP-N-acetylmuramoyl-L-alanyl-D-glutamyl-meso-2,6-diaminopimeloyl-D-alanyl-D-alanine => Undecaprenyl-diphospho-N-acetylmuramoyl-L-alanyl-D-glutamyl-meso-2,6-diaminopimeloyl-D-alanyl-D-alanine + UMP | cytosol | 2.7.8.13 | NC_014370_1_222 | -
UDP-N-acetylglucosamine-N-acetylmuramyl-(pentapeptide)pyrophosphoryl-undecaprenol N-acetylglucosamine transferase | UDP-N-acetyl-D-glucosamine + Undecaprenyl-diphospho-N-acetylmuramoyl-L-alanyl-D-glutamyl-meso-2,6-diaminopimeloyl-D-alanyl-D-alanine => H+ + Undecaprenyl-diphospho-N-acetylmuramoyl-(N-acetylglucosamine)-L-ala-D-glu-meso-2,6-diaminopimeloyl-D-ala-D-ala + UDP | cytosol | 2.4.1.227 | NC_014370_1_219 | -
Fatty-acid-CoA ligase (decanoate transport via vectoral Co-A coupling) | ATP [cytosol] + CoA [cytosol] + Decanoate (n-C10:0) [periplasm] + H+ [periplasm] => AMP [cytosol] + Decanoyl-CoA (n-C10:0CoA) [cytosol] + H+ [cytosol] + Diphosphate [cytosol] | several | - | NC_014371_1_543 | -
Fatty-acid-CoA thioesterase (decanoate) | Decanoyl-CoA (n-C10:0CoA) + H2O => CoA + Decanoate (n-C10:0) + H+ | cytosol | 3.1.2.2 | - | -
Fatty-acid-CoA ligase (dodecanoate transport via vectoral Co-A coupling) | ATP [cytosol] + CoA [cytosol] + Dodecanoate (n-C12:0) [periplasm] + H+ [periplasm] => AMP [cytosol] + Dodecanoyl-CoA (n-C12:0CoA) [cytosol] + H+ [cytosol] + Diphosphate [cytosol] | several | - | NC_014371_1_543 | -
Fatty-acid-CoA ligase (tetradecanoate transport via vectoral Co-A coupling) | ATP [cytosol] + CoA [cytosol] + H+ [periplasm] + Tetradecanoate (n-C14:0) [periplasm] => AMP [cytosol] + H+ [cytosol] + Diphosphate [cytosol] + Tetradecanoyl-CoA (n-C14:0CoA) [cytosol] | several | - | NC_014371_1_543 | -
Fatty-acid-CoA thioesterase (tetradecanoate) | H2O + Tetradecanoyl-CoA (n-C14:0CoA) => CoA + H+ + Tetradecanoate (n-C14:0) | cytosol | 3.1.2.2 | - | -
Fatty-acid-CoA ligase (tetradecenoate transport via vectoral Co-A coupling) | ATP [cytosol] + CoA [cytosol] + H+ [periplasm] + Tetradecenoate (n-C14:1) [periplasm] => AMP [cytosol] + H+ [cytosol] + Diphosphate [cytosol] + Tetradecenoyl-CoA (n-C14:1CoA) [cytosol] | several | - | NC_014371_1_543 | -
Fatty-acid-CoA thioesterase (tetradecenoate) | H2O + Tetradecenoyl-CoA (n-C14:1CoA) => CoA + H+ + Tetradecenoate (n-C14:1) | cytosol | - | - | -
Fatty-acid-CoA ligase (hexadecanoate transport via vectoral Co-A coupling) | ATP [cytosol] + CoA [cytosol] + H+ [periplasm] + Hexadecanoate (n-C16:0) [periplasm] => AMP [cytosol] + H+ [cytosol] + Palmitoyl-CoA (n-C16:0CoA) [cytosol] + Diphosphate [cytosol] | several | - | NC_014371_1_543 | -
Fatty-acid-CoA thioesterase (hexadecanoate) | H2O + Palmitoyl-CoA (n-C16:0CoA) => CoA + H+ + Hexadecanoate (n-C16:0) | cytosol | 3.1.2.22 | - | -
Fatty-acid-CoA ligase (hexadecenoate transport via vectoral Co-A coupling) | ATP [cytosol] + CoA [cytosol] + H+ [periplasm] + Hexadecenoate (n-C16:1) [periplasm] => AMP [cytosol] + H+ [cytosol] + Hexadecenoyl-CoA (n-C16:1CoA) [cytosol] + Diphosphate [cytosol] | several | - | NC_014371_1_543 | -
Fatty-acid-CoA thioesterase (hexadecenoate) | H2O + Hexadecenoyl-CoA (n-C16:1CoA) => CoA + H+ + Hexadecenoate (n-C16:1) | cytosol | - | - | -
Fatty-acid-CoA ligase (octadecanoate transport via vectoral Co-A coupling) | ATP [cytosol] + CoA [cytosol] + H+ [periplasm] + Octadecanoate (n-C18:0) [periplasm] => AMP [cytosol] + H+ [cytosol] + Diphosphate [cytosol] + Stearoyl-CoA (n-C18:0CoA) [cytosol] | several | - | NC_014371_1_543 | -
Fatty-acid-CoA thioesterase (octadecanoate) | H2O + Stearoyl-CoA (n-C18:0CoA) => CoA + H+ + Octadecanoate (n-C18:0) | cytosol | 3.1.2.2 | - | -
Fatty-acid-CoA ligase (octadecenoate transport via vectoral Co-A coupling) | ATP [cytosol] + CoA [cytosol] + H+ [periplasm] + Octadecenoate (n-C18:1) [periplasm] => AMP [cytosol] + H+ [cytosol] + Octadecenoyl-CoA (n-C18:1CoA) [cytosol] + Diphosphate [cytosol] | several | - | NC_014371_1_543 | -
Fatty-acid-CoA thioesterase (octadecenoate) | H2O + Octadecenoyl-CoA (n-C18:1CoA) => CoA + H+ + Octadecenoate (n-C18:1) | cytosol | - | - | -
Fatty-acid-CoA ligase (hexanoate transport via vectoral Co-A coupling) | ATP [cytosol] + CoA [cytosol] + H+ [periplasm] + Hexanoate (n-C6:0) [periplasm] => AMP [cytosol] + H+ [cytosol] + Hexanoyl-CoA (n-C6:0CoA) [cytosol] + Diphosphate [cytosol] | several | - | NC_014371_1_543 | -
Fatty-acid-CoA thioesterase (hexanoate) | H2O + Hexanoyl-CoA (n-C6:0CoA) => CoA + H+ + Hexanoate (n-C6:0) | cytosol | - | - | -
Fatty-acid-CoA ligase (octanoate transport via vectoral Co-A coupling) | ATP [cytosol] + CoA [cytosol] + H+ [periplasm] + Octanoate (n-C8:0) [periplasm] => AMP [cytosol] + H+ [cytosol] + Octanoyl-CoA (n-C8:0CoA) [cytosol] + Diphosphate [cytosol] | several | - | NC_014371_1_543 | -
Fatty-acid-CoA thioesterase (octanoate) | H2O + Octanoyl-CoA (n-C8:0CoA) => CoA + H+ + Octanoate (n-C8:0) | cytosol | - | - | -
Glucosamine-1-phosphate N-acetyltransferase | Acetyl-CoA + D-Glucosamine 1-phosphate => N-Acetyl-D-glucosamine 1-phosphate + CoA + H+ | cytosol | 2.3.1.157 | NC_014370_1_940 | -
UDP-N-acetylglucosamine diphosphorylase | N-Acetyl-D-glucosamine 1-phosphate + H+ + UTP => Diphosphate + UDP-N-acetyl-D-glucosamine | cytosol | 2.7.7.23 | NC_014370_1_940 | -
UDP-N-acetylglucosamine 1-carboxyvinyltransferase | Phosphoenolpyruvate + UDP-N-acetyl-D-glucosamine => Phosphate + UDP-N-acetyl-3-O-(1-carboxyvinyl)-D-glucosamine | cytosol | 2.5.1.7 | NC_014370_1_261 | -
UDP-N-acetylenolpyruvoylglucosamine reductase | H+ + NADPH + UDP-N-acetyl-3-O-(1-carboxyvinyl)-D-glucosamine => NADP+ + UDP-N-acetylmuramate | cytosol | 1.3.1.98 | NC_014371_1_116 | -
UDP-N-acetylmuramoyl-L-alanine synthetase | L-Alanine + ATP + UDP-N-acetylmuramate => ADP + H+ + Phosphate + UDP-N-acetylmuramoyl-L-alanine | cytosol | 6.3.2.8 | NC_014370_1_218 | -
UDP-N-acetylmuramoyl-L-alanyl-D-glutamate synthetase | ATP + D-Glutamate + UDP-N-acetylmuramoyl-L-alanine => ADP + H+ + Phosphate + UDP-N-acetylmuramoyl-L-alanyl-D-glutamate | cytosol | 6.3.2.9 | NC_014370_1_221 | -
UDP-N-acetylmuramoyl-L-alanyl-D-glutamyl-meso-2,6-diaminopimelate synthetase | Meso-2,6-Diaminoheptanedioate + ATP + UDP-N-acetylmuramoyl-L-alanyl-D-glutamate => ADP + H+ + Phosphate + UDP-N-acetylmuramoyl-L-alanyl-D-gamma-glutamyl-meso-2,6-diaminopimelate | cytosol | 6.3.2.13 | NC_014370_1_223 | -
Glucose-1-phosphate thymidylyltransferase | DTTP + D-Glucose 1-phosphate + H+ => DTDPglucose + Diphosphate | cytosol | 2.7.7.24 | NC_014370_1_618 | -
DTDPglucose 4,6-dehydratase | DTDPglucose => DTDP-4-dehydro-6-deoxy-D-glucose + H2O | cytosol | 4.2.1.46 | NC_014370_1_1412 or NC_014371_1_456 | -
DTDP-4-dehydrorhamnose 3,5-epimerase | DTDP-4-dehydro-6-deoxy-D-glucose => DTDP-4-dehydro-6-deoxy-L-mannose | cytosol | 5.1.3.13 | NC_014371_1_250 | -
DTDP-4-dehydrorhamnose reductase | DTDP-4-dehydro-6-deoxy-L-mannose + H+ + NADPH => DTDP-L-rhamnose + NADP+ | cytosol | 1.1.1.133 | NC_014370_1_920 | -
Glutamine-fructose-6-phosphate transaminase | D-Fructose 6-phosphate + L-Glutamine => D-Glucosamine 6-phosphate + L-Glutamate | cytosol | 2.6.1.16 | NC_014370_1_882 | -
Phosphoglucosamine mutase | D-Glucosamine 1-phosphate <=> D-Glucosamine 6-phosphate | cytosol | 5.4.2.10 | - | -
Glutamate racemase | D-Glutamate <=> L-Glutamate | cytosol | 5.1.1.3 | NC_014370_1_1368 | -
Myo-inositol 1-phosphatase | H2O + 1D-myo-Inositol 1-phosphate => Myo-Inositol + Phosphate | cytosol | 3.1.3.25 | - | -
Undecaprenyl-diphosphatase | H2O + Undecaprenyl diphosphate => H+ + Phosphate + Undecaprenyl phosphate | cytosol | - | NC_014370_1_497 | -
Undecaprenyl phosphate 4-amino-4-deoxy L-arabinose synthase | Undecaprenyl phosphate + Uridine 5''-diphospho-{beta}-4-deoxy-4-amino-L-arabinose => Undecaprenyl phosphate-4-amino-4-deoxy-L-arabinose + UDP | cytosol | - | NC_014370_1_645 | -
UDPglucose 6-dehydrogenase | H2O + 2 NAD+ + UDPglucose => 3 H+ + 2 NADH + UDP-D-glucuronate | cytosol | 1.1.1.22 | NC_014370_1_539 | -
GDP-mannose phyrophosphatase | GDP-D-mannose + H2O => GMP + 2 H+ + D-Mannose 1-phosphate | cytosol | 3.6.1.21 | - | -
Mannose-1-phosphate guanylyltransferase (GDP) | GDP + H+ + D-Mannose 1-phosphate => GDP-D-mannose + Phosphate | cytosol | 2.7.7.22 | NC_014370_1_1275 or NC_014370_1_940 or NC_014371_1_257 | -

Genes: NC_014371_1_339, NC_014370_1_1204, NC_014370_1_4, NC_014370_1_5, NC_014371_1_300, NC_014370_1_1217, NC_014370_1_1267, NC_014371_1_543, NC_014370_1_940, NC_014370_1_618, NC_014370_1_882, NC_014370_1_1368, NC_014370_1_1275, NC_014371_1_257, NC_014370_1_222, NC_014371_1_250, NC_014370_1_920, NC_014370_1_1412, NC_014371_1_456, NC_014370_1_223, NC_014370_1_261, NC_014370_1_219, NC_014370_1_221, NC_014370_1_218, NC_014371_1_116, NC_014370_1_497, NC_014370_1_539, NC_014370_1_1249, NC_014370_1_645

Subsystem: Cell Envelope Biosynthesis